One subsystem of Silicibacter pomeroyi DSS-3 SEED model (ModelSEED/ProjectNotebooks), a genome-scale metabolic model of Ruegeria pomeroyi: 5 reactions and 5 genes.

1. Sedoheptulose-7-phosphate:D-glyceraldehyde-3-phosphate, EC 2.2.1.2
   Glyceraldehyde3-phosphate + Sedoheptulose7-phosphate <=> D-fructose-6-phosphate + D-Erythrose4-phosphate  (cytosol)
   Genes: peg.3864

2. D-Fructose 6-phosphate:D-glyceraldehyde-3-phosphate glycolaldehyde, EC 2.2.1.1
   D-fructose-6-phosphate + Glyceraldehyde3-phosphate <=> D-Xylulose5-phosphate + D-Erythrose4-phosphate  (cytosol)
   Genes: peg.2271

3. D-Ribulose-5-phosphate 3-epimerase, EC 5.1.3.1
   D-Ribulose5-phosphate <=> D-Xylulose5-phosphate  (cytosol)
   Genes: peg.683

4. Sedoheptulose-7-phosphate:D-glyceraldehyde-3-phosphate, EC 2.2.1.1
   Glyceraldehyde3-phosphate + Sedoheptulose7-phosphate <=> ribose-5-phosphate + D-Xylulose5-phosphate  (cytosol)
   Genes: peg.2271

5. beta-D-Glucose-6-phosphate:NADP+ 1-oxoreductase, EC 1.1.1.49
   NADP + beta-D-Glucose 6-phosphate <=> NADPH + H+ + 6-phospho-D-glucono-1-5-lactone  (cytosol)
   Genes: (peg.2567) or (peg.3696)

Subsystem: Pentose phosphate pathway